rk_A_aegypti (natJimenez/eukaryo_methods): Citrate cycle (TCA cycle)
Organism: an organism or community that the file does not name
16 reactions and 57 genes.
The model file names no subsystems; reactions are grouped by the subsystem or pathway that their identifiers have in BiGG, VMH, KEGG or MetaCyc, so a group may be only a fragment of its pathway.

- NAD+ + (S)-Malate <=> NADH + Oxaloacetate + H+ in the system. (S)-malate:NAD+ oxidoreductase (EC 1.1.1.37, 1.1.1.299), encoded by XP_001652832.2 or XP_021704013.1 or XP_001659012.2. Rhea 21435; KEGG R00342. Included by getKEGGModelForOrganism (using HMMs)
- ATP + Pyruvate + HCO3- <=> ADP + Orthophosphate + Oxaloacetate in the system. Pyruvate:carbon-dioxide ligase (ADP-forming) (EC 6.4.1.1), encoded by XP_001653941.1 or XP_021707505.1 or XP_021707503.1 or XP_021707504.1. Rhea 20847; KEGG R00344. Included by getKEGGModelForOrganism (using HMMs)
- CoA + Citrate <=> H2O + Acetyl-CoA + Oxaloacetate in the system. acetyl-CoA:oxaloacetate C-acetyltransferase (thioester-hydrolysing) (EC 2.3.3.1, 2.3.3.3, 2.3.3.16), encoded by XP_001655738.1 or XP_001655739.1. Rhea 16848; KEGG R00351. Included by getKEGGModelForOrganism (using HMMs)
- ATP + CoA + Citrate <=> ADP + Orthophosphate + Acetyl-CoA + Oxaloacetate in the system. acetyl-CoA:oxaloacetate C-acetyltransferase [(pro-S)-carboxymethyl-forming, ADP-phosphorylating] (EC 2.3.3.8), encoded by XP_021701091.1 or XP_021701092.1 or XP_001648848.1 or XP_021701090.1 or XP_021701084.1 or XP_021701085.1 or XP_021701086.1 or XP_021701087.1 or XP_021701088.1 or XP_021701089.1. Rhea 21163; KEGG R00352. Included by getKEGGModelForOrganism (using HMMs)
- CoA + Succinate + GTP <=> Orthophosphate + GDP + Succinyl-CoA in the system. Succinate:CoA ligase (GDP-forming) (EC 6.2.1.4), encoded by XP_001652258.1 or XP_011493355.1 or XP_001661866.1 or XP_001661867.1 or XP_011493288.2 or XP_021693043.1. Rhea 22123; KEGG R00432. Included by getKEGGModelForOrganism (using HMMs)
- CoA + Succinate + ITP <=> Orthophosphate + Succinyl-CoA + IDP in the system. Succinate:CoA ligase (IDP-forming) (EC 6.2.1.4), encoded by XP_001652258.1 or XP_011493355.1 or XP_001661866.1 or XP_001661867.1 or XP_011493288.2 or XP_021693043.1. KEGG R00727. Included by getKEGGModelForOrganism (using HMMs)
- Succinyl-CoA + Enzyme N6-(dihydrolipoyl)lysine <=> CoA + [Dihydrolipoyllysine-residue succinyltransferase] S-succinyldihydrolipoyllysine in the system. succinyl-CoA:enzyme N6-(dihydrolipoyl)lysine S-succinyltransferase (EC 2.3.1.61), encoded by XP_001655940.2 or XP_011493660.2. Rhea 15216; KEGG R02570. Included by getKEGGModelForOrganism (using HMMs)
- NAD+ + Isocitrate <=> NADH + CO2 + 2-Oxoglutarate + H+ in the system. isocitrate:NAD+ oxidoreductase (decarboxylating) (EC 1.1.1.41, 1.1.1.286), encoded by XP_001656451.2 or XP_001656452.2 or XP_001655018.1 or XP_021711645.1 or XP_001655020.1 or XP_001654260.2 or XP_001655019.1 or XP_001655021.1. Rhea 23635; KEGG R00709. Included by getKEGGModelForOrganism (using HMMs)
- Oxalosuccinate <=> CO2 + 2-Oxoglutarate in the system. oxalosuccinate carboxy-lyase (2-oxoglutarate-forming) (EC 1.1.1.42), encoded by XP_021705775.1 or XP_021712006.1 or XP_001650675.1. Rhea 19384; KEGG R00268. Included by getKEGGModelForOrganism (using HMMs)
- 2-Oxoglutarate + Thiamin diphosphate => CO2 + 3-Carboxy-1-hydroxypropyl-ThPP in the system. MNXR105310 (EC 1.2.4.2), encoded by XP_001652168.1 or XP_021697109.1 or XP_021697107.1 or XP_021697108.1 or XP_021697106.1 or XP_021697103.1 or XP_021697105.1 or XP_021697104.1 or XP_001650884.2 or XP_021696253.1. KEGG R00621. Included by getKEGGModelForOrganism (using HMMs)
- 3-Carboxy-1-hydroxypropyl-ThPP + Enzyme N6-(lipoyl)lysine => Thiamin diphosphate + [Dihydrolipoyllysine-residue succinyltransferase] S-succinyldihydrolipoyllysine in the system. MNXR108089 (EC 1.2.4.2), encoded by XP_001652168.1 or XP_021697109.1 or XP_021697107.1 or XP_021697108.1 or XP_021697106.1 or XP_021697103.1 or XP_021697105.1 or XP_021697104.1 or XP_001650884.2 or XP_021696253.1. KEGG R03316. Included by getKEGGModelForOrganism (using HMMs)
- (S)-Malate <=> H2O + Fumarate in the system. (S)-malate hydro-lyase (fumarate-forming) (EC 4.2.1.2), encoded by XP_001658987.1 or XP_021708080.1 or XP_021708081.1. Rhea 12463; KEGG R01082. Included by getKEGGModelForOrganism (using HMMs)
- Succinate + Quinone <=> Fumarate + Hydroquinone (C15603) in the system. succinate:quinone oxidoreductase (EC 1.3.5.1), encoded by XP_021710179.1 or XP_021710180.1 or XP_001660815.1 or XP_001653486.1. Rhea 13716 40526; KEGG R02164. Included by getKEGGModelForOrganism (using HMMs)
- Citrate <=> H2O + cis-Aconitate in the system. citrate hydro-lyase (cis-aconitate-forming) (EC 4.2.1.3), encoded by XP_001659032.1 or XP_001663037.1. Rhea 10231; KEGG R01325. Included by getKEGGModelForOrganism (using HMMs)
- Isocitrate <=> H2O + cis-Aconitate in the system. isocitrate hydro-lyase (cis-aconitate-forming) (EC 4.2.1.3), encoded by XP_001659032.1 or XP_001663037.1. Rhea 22147; KEGG R01900. Included by getKEGGModelForOrganism (using HMMs)
- NADP+ + Isocitrate <=> NADPH + H+ + Oxalosuccinate in the system. Isocitrate:NADP+ oxidoreductase (EC 1.1.1.42), encoded by XP_021705775.1 or XP_021712006.1 or XP_001650675.1. Rhea 25591; KEGG R01899. Included by getKEGGModelForOrganism (using HMMs)